Fatty Acid Degradation in an organism or community that the file does not name
Subsystem of SRR9220022.asm1 (Gibbons-Lab/2021_microbiome_course_data), a genome-scale metabolic model of an organism or community that the file does not name. It holds 6 reactions and 9 genes.
The model file names no subsystems; reactions are grouped by the subsystem or pathway that their identifiers have in BiGG, VMH, KEGG or MetaCyc, so a group may be only a fragment of its pathway.

1. Acyl-CoA dehydrogenase (butanoyl-CoA) (ACOAD1), EC 1.3.1.44, 1.3.1.9, 1.3.99.2
   Crotonoyl-CoA + H+ + NADH → Butanoyl-CoA + NAD+  (cytosol)
   Genes: k141_785_27

2. Acyl-CoA dehydrogenase (hexanoyl-CoA) (ACOAD2), EC 1.3.1.44
   H+ + Trans-Hex-2-enoyl-CoA + NADH ⇌ Hexanoyl-CoA (n-C6:0CoA) + NAD+  (cytosol)
   Genes: k141_785_27

3. Acyl-CoA dehydrogenase (octanoyl-CoA) (ACOAD3), EC 1.3.99.3
   NAD+ + Octanoyl-CoA (n-C8:0CoA) ⇌ H+ + NADH + Trans-Oct-2-enoyl-CoA  (cytosol)
   Genes: k141_785_27

4. Fatty acid  CoA ligase  tetradecanoate (FACOAL140)
   ATP + CoA + Tetradecanoate (n-C14:0) → AMP + Diphosphate + Tetradecanoyl-CoA (n-C14:0CoA)  (cytosol)
   Genes: k141_1282_21 or k141_1351_34 or k141_1492_84 or k141_1501_21 or k141_241_87 or k141_513_8 or k141_826_74

5. Acyl-CoA dehydrogenase (tetradecanoyl-CoA) (ACOAD6), EC 1.3.99.3
   NAD+ + Tetradecanoyl-CoA (n-C14:0CoA) ⇌ H+ + NADH + Trans-Tetradec-2-enoyl-CoA  (cytosol)
   Genes: k141_785_27

6. HBCH
   (S)-3-Hydroxybutanoyl-CoA + 4 H+ → Crotonyl-CoA + H2O  (cytosol)
   Genes: k141_974_63